Pentose phosphate pathway in an organism or community that the file does not name
Subsystem of iCS1224 (CarolinSchulte/Rlv3481-lifestyles), a genome-scale metabolic model of an organism or community that the file does not name. It holds 16 reactions and 20 genes.
The model file names no subsystems; reactions are grouped by the subsystem or pathway that their identifiers have in BiGG, VMH, KEGG or MetaCyc, so a group may be only a fragment of its pathway.

- Glucosaminate -> NH3 + 2-keto-3-deoxygluconate in the cytosol_0. 2-amino-2-deoxy-D-gluconate ammonia-lyase (EC 4.3.1.9), encoded by RL_RS29505.
- ATP + 2-keto-3-deoxygluconate -> ADP + H+ + 2-Keto-3-deoxy-6-phosphogluconate in the cytosol_0. ATP:2-dehydro-3-deoxy-D-gluconate 6-phosphotransferase (EC 2.7.1.45), encoded by RL_RS18270.
- 2-Keto-3-deoxy-6-phosphogluconate -> Pyruvate + Glyceraldehyde3-phosphate in the cytosol_0. 2-dehydro-3-deoxy-D-gluconate-6-phosphate D-glyceraldehyde-3-phosphate-lyase (EC 4.1.2.14), encoded by RL_RS21465. Gene essential for growth in minimal media with mannitol; enzyme activity measured
- ribose-5-phosphate + D-Xylulose5-phosphate <-> Glyceraldehyde3-phosphate + Sedoheptulose7-phosphate in the cytosol_0. transketolase - ribose-5-phosphate xylulose-5-phosphate (EC 2.2.1.1), encoded by RL_RS20670. Gene required for growth in minimal media, enzyme activity measured
- Glyceraldehyde3-phosphate + Sedoheptulose7-phosphate <-> D-fructose-6-phosphate + D-Erythrose4-phosphate in the cytosol_0. transaldolase (EC 2.2.1.2), encoded by RL_RS21670. Insertions in this gene only had a detrimental effect in minimal media with glucose at 21% O2, enzyme activity measured
- deoxyribose-1-phosphate <-> deoxyribose-5-phosphate in the cytosol_0. 2-Deoxy-D-ribose 1-phosphate 1,5-phosphomutase (EC 5.4.2.7), encoded by RL_RS01095.
- deoxyribose-5-phosphate -> Acetaldehyde + Glyceraldehyde3-phosphate in the cytosol_0. 2-Deoxy-D-ribose-5-phosphate acetaldehyde-lyase (EC 4.1.2.4), encoded by RL_RS01070 or RL_RS14165.
- ATP + Glycerate -> ADP + H+ + 2-Phospho-D-glycerate in the cytosol_0. ATP:(R)-glycerate 2-phosphotransferase (EC 2.7.1.165), encoded by RL_RS10420.
- ATP + D-Ribose -> ADP + H+ + ribose-5-phosphate in the cytosol_0. D-ribose kinase (EC 2.7.1.15), encoded by RL_RS02225 or RL_RS14180 or RL_RS13620.
- ATP + ribose-5-phosphate <-> AMP + H+ + PRPP in the cytosol_0. ribose-phosphate pyrophosphokinase (EC 2.7.6.1), encoded by RL_RS17860. Prs detected in bacteroid proteome; gene required for growth in minimal media with succinate and in complete media
- Ribose 1-phosphate <-> ribose-5-phosphate in the cytosol_0. D-Ribose 1,5-phosphomutase (EC 5.4.2.2), encoded by RL_RS01095.
- ribose-5-phosphate <-> D-Ribulose5-phosphate in the cytosol_0. ribose-5-phosphate isomerase (EC 5.3.1.6), encoded by RL_RS13935 and RL_RS33975. Both genes required for growth in minimal media; enzyme activity measured
- D-Ribulose5-phosphate <-> D-Xylulose5-phosphate in the cytosol_0. ribulose-5-phosphate epimerase (EC 5.1.3.1), encoded by RL_RS13395. Gene required for growth in minimal media
- H2O + 6-phospho-D-glucono-1-5-lactone -> H+ + 6-Phospho-D-gluconate in the cytosol_0. phosphogluconolactonase (EC 3.1.1.31), encoded by RL_RS03940. Gene required for growth in minimal media, enzyme activity measured
- NADP + 6-Phospho-D-gluconate -> NADPH + CO2 + D-Ribulose5-phosphate in the cytosol_0. 6-Phospho-D-gluconate:NADP+ 2-oxidoreductase (decarboxylating) (EC 1.1.1.44), encoded by RL_RS14495 or RL_RS20625. Both genes non-essential in minimal media; enzyme activity measured
- 6-Phospho-D-gluconate -> H2O + 2-Keto-3-deoxy-6-phosphogluconate in the cytosol_0. phosphogluconate dehydratase (EC 4.2.1.12), encoded by RL_RS03935. Gene required for growth in minimal media, enzyme activity measured

Genes: RL_RS29505, RL_RS01095, RL_RS01070, RL_RS14165, RL_RS18270, RL_RS10420, RL_RS17860, RL_RS02225, RL_RS14180, RL_RS13620, RL_RS13935, RL_RS33975, RL_RS14495, RL_RS20625, RL_RS13395, RL_RS20670, RL_RS21670, RL_RS03940, RL_RS03935, RL_RS21465